SRR9220730.asm1 (Gibbons-Lab/2021_microbiome_course_data): Nucleotide Metabolism
Organism: an organism or community that the file does not name
15 reactions and 15 genes.
The model file names no subsystems; reactions are grouped by the subsystem or pathway that their identifiers have in BiGG, VMH, KEGG or MetaCyc, so a group may be only a fragment of its pathway.

reaction | equation | compartment | EC | gene rule | PMID
ADK2: Adenylate kinase (Inorganic triphosphate) | AMP + Inorganic triphosphate <=> ADP + Diphosphate | cytosol | 2.7.4.3 | k141_30_48 | -
ADK2_1: Adenylate kinase (Inorganic triphosphate) | AMP + Inorganic triphosphate <=> ADP + Diphosphate | cytosol | - | k141_30_48 | -
ADPRDP_1: ADPribose diphosphatase | ADPribose + H2O => AMP + Alpha-D-Ribose 5-phosphate + 2 H+ | cytosol | - | k141_61_14 | -
AIRC4: NCAIR synthetase and NCAIR mutase | 5-amino-1-(5-phospho-D-ribosyl)imidazole + ATP + Bicarbonate => 5-amino-1-(5-phospho-D-ribosyl)imidazole-4-carboxylate + ADP + H+ + Phosphate | cytosol | - | k141_58_136 and k141_58_137 | -
ASPCT_2: Aspartate carbamoyltransferase | L-Aspartate + Carbamoyl phosphate => N-Carbamoyl-L-aspartate + H+ + Phosphate | cytosol | - | k141_36_9 | -
ATPX5P: ATP pyridoxal 5'-phosphotransferase | ATP + Pyridoxamine => ADP + Pyridoxamine 5'-phosphate + H+ | cytosol | - | k141_59_78 | -
CTPS1: CTP synthase  NH3 | ATP + Ammonium + UTP => ADP + CTP + 2 H+ + Phosphate | cytosol | 6.3.4.2 | k141_69_30 | -
CYTK11_1: Cytidylate kinase (dCMP,dGTP) | Cytidine + DGTP <=> CMP + DGDP + H+ | cytosol | - | - | -
DHORD6: Dihydoorotic acid dehydrogenase NAD | (S)-Dihydroorotate + Nicotinamide adenine dinucleotide => H+ + Nicotinamide adenine dinucleotide - reduced + Orotate | cytosol | - | k141_36_4 and k141_36_5 | -
DRBK_1: Deoxyribokinase | ATP + Deoxyribose => 2-Deoxy-D-ribose 5-phosphate + ADP + H+ | cytosol | - | k141_24_16 | -
GLUTRS_3: Glutamyl-tRNA synthetase | ATP + L-Glutamate + TRNA (Glu) => AMP + L-Glutamyl-tRNA(Glu) + Diphosphate | cytosol | - | k141_46_71 | -
MCSNAH: 5-Methylcytosine aminohydrolase | 5-Methylcytosine + H2O + H+ => Ammonium + Thymine | cytosol | 3.5.4.1 | k141_16_6 or k141_50_28 | -
NADKd: NAD kinase dTTP | DTTP + Nicotinamide adenine dinucleotide <=> DTDP + Nicotinamide adenine dinucleotide phosphate + H+ | cytosol | - | k141_58_49 | -
PUNP7_1: Purine-nucleoside phosphorylase (Xanthosine) | Phosphate + Xanthosine <=> Alpha-D-Ribose 1-phosphate + Xanthine | cytosol | - | - | -
UUPP: ITP cytidine 5'-phosphotransferase | Cytidine + ITP => CMP + IDP + H+ | cytosol | - | k141_38_22 | -